Sporosarcina_sp_MAG_02_testmultiplegenomes (TheMEMOLab/SalmonMicrobialGenomeAtlas_SMGA): Glutamate metabolism
Organism: an organism or community that the file does not name
9 reactions and 10 genes.

reaction | equation | compartment | EC | gene rule | PMID
(S)-1-pyrroline-5-carboxylate:NADP+ oxidoreductase | 1-Pyrroline-5-carboxylate + 2 H2O + NADP+ ⇌ L-glutamate + H+ + NADPH | cytosol | - | Sporosarcina_sp._MAG_02__testmultiplegenomes.RAST.CDS.1690 | -
Glutamine Synthetase | ATP + L-glutamate + Ammonium → ADP + L-glutamine + H+ + phosphate | cytosol | 6.3.1.2 | Sporosarcina_sp._MAG_02__testmultiplegenomes.RAST.CDS.1008 | -
glutaminase | L-glutamine + H2O → L-glutamate + Ammonium | cytosol | 1.4.1.13, 1.4.7.1, 3.5.1.2 | Sporosarcina_sp._MAG_02__testmultiplegenomes.RAST.CDS.1737 or Sporosarcina_sp._MAG_02__testmultiplegenomes.RAST.CDS.1738 | -
glutamate dehydrogenase (NAD) | L-glutamate + H2O + NAD+ → 2-Oxoglutarate + H+ + NADH + Ammonium | cytosol | 1.4.1.2, 1.4.1.3, 1.4.1.4 | Sporosarcina_sp._MAG_02__testmultiplegenomes.RAST.CDS.1692 | -
D-alanine transaminase | 2-Oxoglutarate + D-alanine ⇌ D-Glutamate + Pyruvate | cytosol | 2.6.1.21 | Sporosarcina_sp._MAG_02__testmultiplegenomes.RAST.CDS.789 | -
glutamate racemase | D-Glutamate ⇌ L-glutamate | cytosol | 5.1.1.3 | Sporosarcina_sp._MAG_02__testmultiplegenomes.RAST.CDS.1451 | -
glutamate dehydrogenase (NADP) | L-glutamate + H2O + NADP+ ⇌ 2-Oxoglutarate + H+ + NADPH + Ammonium | cytosol | 1.4.1.13, 1.4.1.3, 1.4.1.4 | (Sporosarcina_sp._MAG_02__testmultiplegenomes.RAST.CDS.1940 or Sporosarcina_sp._MAG_02__testmultiplegenomes.RAST.CDS.1000) or Sporosarcina_sp._MAG_02__testmultiplegenomes.RAST.CDS.973 | -
L-Glutamate:NADP+ oxidoreductase (transaminating) | 2 L-glutamate + NADP+ ⇌ 2-Oxoglutarate + L-glutamine + H+ + NADPH | cytosol | - | Sporosarcina_sp._MAG_02__testmultiplegenomes.RAST.CDS.1000 or Sporosarcina_sp._MAG_02__testmultiplegenomes.RAST.CDS.1940 | -
1-pyrroline-5-carboxylate dehydrogenase | L-Glutamate 5-semialdehyde + H2O + NAD+ → L-glutamate + 2 H+ + NADH | cytosol | 1.2.1.88, 1.5.1.12 | Sporosarcina_sp._MAG_02__testmultiplegenomes.RAST.CDS.1690 | -